Organism: Saccharomyces cerevisiae
Category: Metabolite Pathway / Metabolic

Summary
The biosynthesis of cardiolipin (CL) begins in the endoplasmic reticulum. Glycerone phosphate interacts with an NADPH resulting in the release of NADP and glycerol 3-phosphate. Glycerol 3-phosphate reacts with glycerol-3-phosphate O-acyltransferase resulting in the release of 1-acyl-sn-glycerol 3-phosphate (lysophosphatidic acid or LysoPA). The resulting compound reacts with an acyl-CoA via lysophosphatidate acyltransferase, resulting in the release of a phosphatidic acid (PA or 1,2-diacyl-sn-glycerol 3-phosphate). Phosphatidic acid is transported to the mitochondrial outer membrane. Once in, it gets transported into the mitochondrial inner membrane. The phosphatidic acid reacts with cytidine triphosphate through a phosphatidate cytidyltransferase resulting in the release of a CDP-diacylglycerol (CDP-DG). The resulting compound reacts with a glycerol 3-phosphate through a CDP-diacylglycerol-glycerol-3-phosphate 3-phosphatidyltransferase resulting in the release of cytidine monophosphate and phosphatidylglycerophosphate (PGP). PGP reacts with phosphatidylglycerophosphatase GEP4 resulting in the release of phosphatidylglycerol (PG). PG reacts with a CDP-DG through a cardiolipin synthase resulting in the release of CL and cytidine monophosphate. Cardiolipin remodelling begins with the removal of an acyl chain to form 1-monolysocardiolipin (1-MLCL) via the lipase Cld1p. This is followed by the enzyme Taz1p transferring an acyl chain from a phospholipid (e.g. phosphatidylcholine) to reform cardiolipin.

Steps
1. Hydrogen Ion + Glycerone phosphate + NADPH => NADP + Glycerol 3-phosphate
2. (2E)-Hexadecenoyl-CoA + Glycerol 3-phosphate => Coenzyme A + 1-palmitoylglycerol 3-phosphate; catalysed by Glycerol-3-phosphate O-acyltransferase (GPT2, SCT1)
3. Palmityl-CoA + 1-palmitoylglycerol 3-phosphate => Coenzyme A + PA(10:0/15:0); catalysed by oleoyl-CoA: lysophosphatidate acyltransferase (LOA1, ALE1, TGL4, SLC1, TGL5)
4. Transport: PA(10:0/15:0) [Endoplasmic Reticulum] => PA(10:0/15:0) [Mitochondrial Outer Membrane]; transporter: ERMES COMPLEX (MMM1, MDM12, MDM10, MDM34)
5. Transport: PA(10:0/15:0) [Mitochondrial Outer Membrane] => PA(10:0/15:0) [Inner Membrane]; transporter: Ups1/Mdm35p heterodimer (UPS1, MDM35)
6. PA(10:0/15:0) + Cytidine triphosphate + Hydrogen Ion => CDP-DG(10:0/15:0) + Pyrophosphate; catalysed by Phosphatidate cytidylyltransferase (CDS1, TAM41); EC 2.7.7.41
7. CDP-DG(10:0/15:0) + Glycerol 3-phosphate => Cytidine monophosphate + PGP(16:0/16:0) + Hydrogen Ion; catalysed by CDP-diacylglycerol--glycerol-3-phosphate 3-phosphatidyltransferase (PGS1); EC 2.7.8.5
8. Water + PGP(16:0/16:0) => PG(16:0/16:0) + Phosphate; catalysed by Phosphatidylglycerophosphatase GEP4, mitochondrial (GEP4); EC 3.1.3.27
9. PG(16:0/16:0) + CDP-DG(18:1(11Z)/29:0) => Cytidine monophosphate + CL(10:0/15:0/18:1(11Z)/29:0) + Hydrogen Ion; catalysed by Cardiolipin synthase (CMP-forming) (CRD1); EC 2.7.8.41
10. CL(10:0/15:0/18:1(11Z)/29:0) => CL(10:0/15:0/18:1(11Z)/29:0) (the change is not specified)
11. CL(10:0/15:0/18:1(11Z)/29:0) => 1-MLCL(0:0/16:0/16:0/16:0); catalysed by lipase Cldp1 (CENPK1137D_3078)
12. 1-MLCL(0:0/16:0/16:0/16:0) => 2-MLCL(16:0/16:0/16:0/0:0)
13. 2-MLCL(16:0/16:0/16:0/0:0) => 2-MLCL(16:0/16:0/16:0/0:0) (the change is not specified)
14. 2-MLCL(16:0/16:0/16:0/0:0) => CL(10:0/15:0/18:1(11Z)/29:0); catalysed by transacylase Taz1p (CENPK1137D_1833)

Proteins
Glycerol-3-phosphate O-acyltransferase 2 (GPT2, P36148); Glycerol-3-phosphate O-acyltransferase 1 (SCT1, P32784); acyl-CoA:lyso-phospholipid acyltransferase (ALE1, Q08548); Probable 1-acyl-sn-glycerol-3-phosphate acyltransferase (SLC1, P33333); Lipase 4 (TGL4, P36165); Lysophosphatidic acid:oleoyl-CoA acyltransferase 1 (LOA1, Q06508); Lipase 5 (TGL5, Q12043); CDP-diacylglycerol--glycerol-3-phosphate 3-phosphatidyltransferase (PGS1, P25578); Phosphatidate cytidylyltransferase, mitochondrial (TAM41, P53230); Phosphatidylglycerophosphatase GEP4, mitochondrial (GEP4, P38812); Protein UPS1, mitochondrial (UPS1, Q05776); Mitochondrial distribution and morphology protein 34 (MDM34, P53083); Phosphatidate cytidylyltransferase (CDS1, P38221); Mitochondrial distribution and morphology protein 35 (MDM35, O60200); Maintenance of mitochondrial morphology protein 1 (MMM1, P41800); Mitochondrial distribution and morphology protein 10 (MDM10, P18409); Mitochondrial distribution and morphology protein 12 (MDM12, Q92328); Cardiolipin synthase (CMP-forming) (CRD1, Q07560); lipase Cldp1 (CENPK1137D_3078, N1P9W4); transacylase Taz1p (CENPK1137D_1833, N1NWI7)

Metabolites
(2E)-Hexadecenoyl-CoA; 1-MLCL(0:0/16:0/16:0/16:0); 1-palmitoylglycerol 3-phosphate; 2-MLCL(16:0/16:0/16:0/0:0); CDP-DG(10:0/15:0); CDP-DG(18:1(11Z)/29:0); CL(10:0/15:0/18:1(11Z)/29:0); Coenzyme A; Cytidine monophosphate; Cytidine triphosphate; Glycerol 3-phosphate; Glycerone phosphate; Hydrogen Ion; NADP; NADPH; PA(10:0/15:0); PG(16:0/16:0); PGP(16:0/16:0); Palmityl-CoA; Phosphate; Pyrophosphate; Water

References
PMID 8196651, PMID 7961476, PMID 15210723, PMID 7476212, PMID 8789261, PMID 9169874, PMID 11544256, PMID 8196765, PMID 24374639, PMID 7608137, PMID 1332308, PMID 8972579, PMID 8203164

Pathway: Cardiolipin Biosynthesis CL(10:0/15:0/18:1(11Z)/29:0) (SMP0004048, PW004846)